Transport, Inner Membrane in an organism or community that the file does not name
Subsystem of bin28.mdl (vicru93/Community-scale-metabolic-modelling-in-AD), a genome-scale metabolic model of an organism or community that the file does not name. It holds 9 reactions and 4 genes.
The model file names no subsystems; reactions are grouped by the subsystem or pathway that their identifiers have in BiGG, VMH, KEGG or MetaCyc, so a group may be only a fragment of its pathway.

- H+ [extracellular space] + Inosine [extracellular space] ⇌ H+ [cytosol] + Inosine [cytosol]. INSt2r, encoded by bin28.fa_assembly.RAST.CDS.1801 and bin28.fa_assembly.RAST.CDS.1801_mRNA.
- H+ [extracellular space] + Thymidine [extracellular space] ⇌ H+ [cytosol] + Thymidine [cytosol]. Transport of thymidine, extracellular, encoded by bin28.fa_assembly.RAST.CDS.1801 and bin28.fa_assembly.RAST.CDS.1801_mRNA.
- H2O [cytosol] + ATP [cytosol] + Cys-Gly [extracellular space] → ADP [cytosol] + Phosphate [cytosol] + H+ [cytosol] + Cys-Gly [cytosol]. oligopeptide-transporting ATPase (EC 3.6.3.23), encoded by bin28.fa_assembly.RAST.CDS.280 and bin28.fa_assembly.RAST.CDS.143.
- H+ [extracellular space] + Deoxyadenosine [extracellular space] ⇌ H+ [cytosol] + Deoxyadenosine [cytosol]. Transport of deoxyadenosine, extracellular, encoded by (bin28.fa_assembly.RAST.CDS.1801 and bin28.fa_assembly.RAST.CDS.1801_mRNA) or (bin28.fa_assembly.RAST.CDS.1801 and bin28.fa_assembly.RAST.CDS.1801_mRNA).
- H+ [extracellular space] + Adenine [extracellular space] ⇌ H+ [cytosol] + Adenine [cytosol]. adenine transport in via proton symport, encoded by bin28.fa_assembly.RAST.CDS.1801 and bin28.fa_assembly.RAST.CDS.1801_mRNA.
- H2O [cytosol] + ATP [cytosol] + Ala-Ala [extracellular space] → ADP [cytosol] + Phosphate [cytosol] + H+ [cytosol] + Ala-Ala [cytosol]. D-alanyl-D-alanine (DalaDala) transport via ABC system (periplasm) (EC 3.6.3.23), encoded by bin28.fa_assembly.RAST.CDS.280 and bin28.fa_assembly.RAST.CDS.143.
- Acetate [extracellular space] + H+ [extracellular space] ⇌ Acetate [cytosol] + H+ [cytosol]. acetate reversible transport via proton symport (EC 2.A.1.13.-), no gene assigned.
- Formate [extracellular space] + H+ [extracellular space] ⇌ Formate [cytosol] + H+ [cytosol]. formate transport in via proton symport, no gene assigned.
- Acetaldehyde [cytosol] ⇌ Acetaldehyde [extracellular space]. acetaldehyde transport via diffusion (extracellular to periplasm), no gene assigned.

Genes: bin28.fa_assembly.RAST.CDS.1801, bin28.fa_assembly.RAST.CDS.1801_mRNA, bin28.fa_assembly.RAST.CDS.280, bin28.fa_assembly.RAST.CDS.143